One subsystem of 519441.6 (emmamglass/Bacterial_Pathogens_GENRE_Database), a genome-scale metabolic model of Streptobacillus moniliformis DSM 12112: 12 reactions and 11 genes.
The model file names no subsystems; reactions are grouped by the subsystem or pathway that their identifiers have in BiGG, VMH, KEGG or MetaCyc, so a group may be only a fragment of its pathway.
Gene identifiers with a prefix, such as aaxa:NCTC10138_01451, appear to be sequence matches in KEGG and can belong to other species.

1. Nicotinate Phosphoribosyltransferase, EC 2.4.2.11
   Nicotinate ribonucleotide + PPi <=> PRPP + Niacin  (cytosol)
   Genes: aaxa:NCTC10138_01451

2. Nicotinamide-D-Ribonucleotide:Diphosphate Phospho-Alpha-D-Ribosyltransferase, EC 2.4.2.12
   PRPP + Nicotinamide => PPi + Nicotinamide ribonucleotide  (cytosol)
   Genes: smf:Smon_0680

3. Atp:Nicotinamide-Nucleotide Adenylyltransferase, Nucleus, EC 2.7.7.1, 2.7.7.18
   Nicotinamide ribonucleotide + ATP <=> NAD + PPi  (cytosol)
   Genes: smf:Smon_0517 or gdj:Gdia_1083 or clt:CM240_1495

4. ATP:N-ribosylnicotinamide 5'-phosphotransferase, EC 2.7.1.22
   ATP + N-Ribosylnicotinamide <=> ADP + H+ + Nicotinamide ribonucleotide  (cytosol)
   Genes: smf:Smon_0517

5. Nicotinamide ribonucleotide phosphohydrolase, EC 3.1.3.5
   H2O + Nicotinamide ribonucleotide <=> Phosphate + N-Ribosylnicotinamide  (cytosol)
   Genes: smf:Smon_0538

6. N-Ribosylnicotinamide:orthophosphate ribosyltransferase, EC 2.4.2.1
   N-Ribosylnicotinamide + Phosphate <=> Nicotinamide + H+ + Ribose 1-phosphate  (cytosol)
   Genes: smf:Smon_0510 or smf:Smon_0760

7. Nicotinate D-ribonucleoside:orthophosphate ribosyltransferase, EC 2.4.2.1
   Nicotinate D-ribonucleoside + Phosphate <=> Niacin + H+ + Ribose 1-phosphate  (cytosol)
   Genes: smf:Smon_0510 or smf:Smon_0760

8. N-ribosylnicotinamide ribohydrolase, EC 3.2.2.-, 3.2.2.1
   H2O + N-Ribosylnicotinamide => beta-D-Ribofuranose + H+ + Nicotinamide  (cytosol)
   Genes: ppe:PEPE_0161

9. Atp:Nicotinamide-Nucleotide Adenylyltransferase, Nucleus, EC 2.7.7.1, 2.7.7.18
   ATP + Nicotinate ribonucleotide => Deamido-NAD + PPi  (cytosol)
   Genes: smf:Smon_0517 or gdj:Gdia_1083 or clt:CM240_1495

10. Rxnbwi-19.X, EC 2.7.1.23
   ATP + NAD <=> NADP + ADP + H+  (cytosol)
   Genes: smf:Smon_0353

11. Quinolinate Synthase, EC 2.5.1.72
   Iminoaspartate + Glycerone-phosphate => Quinolinate + 2 H2O + Phosphate + H+  (cytosol)
   Genes: saga:M5M_19155

12. Nicotinate D-ribonucleotide phosphohydrolase, EC 3.1.3.5
   H2O + Nicotinate ribonucleotide => Phosphate + Nicotinate D-ribonucleoside  (cytosol)
   Genes: smf:Smon_0538

Subsystem: Nicotinate and nicotinamide metabolism